Biotin metabolism in Lactobacillus rhamnosus (strain Lc 705)
Subsystem of Path2Models BMID000000141617, a genome-scale metabolic model of Lactobacillus rhamnosus (strain Lc 705). It holds 10 reactions and 7 genes.
The model assigns no subsystems; reactions are grouped by the KEGG pathway of their KEGG reaction, so a group may be only a fragment of its pathway. Arrows are two-way because the pipeline did not curate directions.

- H(+) + AMP + Holo-[carboxylase] <=> biotinyl-5'-AMP + Apo-[carboxylase] in the intracellular. Biotinyl-5'-AMP:apo-[carboxylase] ligase (AMP-forming) (EC 6.3.4.10, 6.3.4.11, 6.3.4.15, 6.3.4.9), encoded by LC705_00790.
- H(+) + ATP + biotin <=> diphosphate(3-) + biotinyl-5'-AMP in the intracellular. biotin:CoA ligase (AMP-forming) (EC 6.2.1.11, 6.3.4.10, 6.3.4.11, 6.3.4.15, 6.3.4.9), encoded by LC705_00790.
- H(+) + NADPH + 3-Ketoglutaryl-[acp] methyl ester <=> NADP(+) + 3-Hydroxyglutaryl-[acp] methyl ester in the intracellular. 3-hydroxyglutaryl-[acp]-methyl-ester:NADP+ oxidoreductase (EC 1.1.1.100), encoded by LC705_00934 or LC705_02053 or LC705_02112.
- H2O + Enoylglutaryl-[acp] methyl ester <=> 3-Hydroxyglutaryl-[acp] methyl ester in the intracellular. 3-hydroxyglutaryl-[acp]-methyl-ester hydro-lyase (EC 4.2.1.59), encoded by LC705_02109 or LC705_02118.
- H(+) + NADPH + 3-Ketopimeloyl-[acp] methyl ester <=> NADP(+) + 3-Hydroxypimeloyl-[acp] methyl ester in the intracellular. 3-hydroxypimeloyl-[acp]-methyl-ester:NADP+ oxidoreductase (EC 1.1.1.100), encoded by LC705_00934 or LC705_02053 or LC705_02112.
- H2O + Enoylpimeloyl-[acp] methyl ester <=> 3-Hydroxypimeloyl-[acp] methyl ester in the intracellular. 3-hydroxypimeloyl-[acp]-methyl-ester hydro-lyase (EC 4.2.1.59), encoded by LC705_02109 or LC705_02118.
- 8-amino-7-oxononanoic acid zwitterion + S-adenosyl-L-methionine <=> 7,8-diaminononanoate cation + S-adenosyl-4-methylthio-2-oxobutanoate in the intracellular. S-Adenosyl-L-methionine:8-amino-7-oxononanoate aminotransferase (EC 2.6.1.62), no gene assigned.
- 3 H(+) + dethiobiotin(1-) + ADP + phosphate <=> 7,8-diaminononanoate cation + CO(2) + ATP in the intracellular. 7,8-Diaminononanoate:carbon-dioxide cyclo-ligase (EC 6.3.3.3), no gene assigned.
- CO(2) + holo-[acyl-carrier protein] + 3-Ketopimeloyl-[acp] methyl ester <=> carboxyacetyl-[acyl-carrier protein] + Glutaryl-[acp] methyl ester in the intracellular. glutaryl-[acp]-methyl-ester:malonyl-[acyl-carrier protein] C-acyltransferase (decarboxylating) (EC 2.3.1.179, 2.3.1.41), encoded by LC705_02111.
- CO(2) + holo-[acyl-carrier protein] + 3-Ketoglutaryl-[acp] methyl ester <=> carboxyacetyl-[acyl-carrier protein] + Malonyl-[acp] methyl ester in the intracellular. malonyl-[acyl-carrier protein]-methyl-ester:malonyl-[acyl-carrier protein] C-acyltransferase (EC 2.3.1.179, 2.3.1.41), encoded by LC705_02111.